# Phosphotransferase system (PTS) - Serratia sp. JSRIV001
KEGG pathway serv02060
Organism: Serratia sp. JSRIV001 (Prokaryotes > Bacteria > Enterobacteria > Serratia)
Derived from the reference map by orthology, which does not show that the pathway is active here.
Only part of this genome's gene assignments is listed here.
Class: Environmental Information Processing > Membrane transport

Interactions and regulation (reference wiring, genes placed by orthology)
- ptsI activates ptsH by phosphorylation.
- ptsH activates the complex of crr + ptsG, nagE, the complex of malX + crr, the complex of ascF + crr, the complex of treB + crr, the complex of murP + crr, the complex of KGP17_15580 [manZ] + manX, the complex of agaV + KGP17_21390 [agaE] + KGP17_21395 [agaW], the complex of KGP17_19725 [srlE] + srlB and gatB by phosphorylation.
- The complex of crr + ptsG is linked to D-Glucose 6-phosphate (relation type not given).
- The complex of KGP17_15580 [manZ] + manX is linked to D-Mannose 6-phosphate (relation type not given).
- nagE is linked to N-Acetyl-D-glucosamine 6-phosphate (relation type not given).
- The complex of malX + crr is linked to Maltose 6'-phosphate/D-Glucose 6-phosphate (relation type not given).
- The complex of ascF + crr is linked to Arbutin 6-phosphate/Salicin 6-phosphate/6-Phospho-beta-D-glucosyl-(1,4)-D-glucose (relation type not given).
- The complex of agaV + KGP17_21390 [agaE] + KGP17_21395 [agaW] is linked to N-Acetyl-D-galactosamine 6-phosphate (relation type not given).
- The complex of murP + crr is linked to N-Acetylmuramic acid 6-phosphate (relation type not given).
- The complex of treB + crr is linked to alpha,alpha'-Trehalose 6-phosphate (relation type not given).
- gatB is linked to Galactitol 1-phosphate (relation type not given).
- The complex of KGP17_19725 [srlE] + srlB is linked to Sorbitol 6-phosphate (relation type not given).
- D-Glucose is linked to the complex of crr + ptsG (relation type not given).
- D-Mannose is linked to the complex of KGP17_15580 [manZ] + manX (relation type not given).
- fruK is linked to beta-D-Fructose 1,6-bisphosphate (relation type not given).
- N-Acetyl-D-glucosamine is linked to nagE (relation type not given).
- Maltose/D-Glucose is linked to the complex of malX + crr (relation type not given).
- Arbutin/Salicin/Cellobiose is linked to the complex of ascF + crr (relation type not given).
- N-Acetyl-D-galactosamine is linked to the complex of agaV + KGP17_21390 [agaE] + KGP17_21395 [agaW] (relation type not given).
- Nitrogen is linked to ptsN (relation type not given).
- npr activates ptsN by phosphorylation.
- alpha,alpha-Trehalose is linked to the complex of treB + crr (relation type not given).
- N-Acetylmuramate is linked to the complex of murP + crr (relation type not given).
- D-Sorbitol is linked to the complex of KGP17_19725 [srlE] + srlB (relation type not given).
- Galactitol is linked to gatB (relation type not given).

Genes
- fruK (KGP17_17395): 1-phosphofructokinase [K00882; EC 2.7.1.56]
- agaV (KGP17_21400): N-acetylgalactosamine PTS system EIIB component [K02745; EC 2.7.1.-]
- KGP17_21395: PTS sugar transporter subunit IIC [K02746]
- KGP17_21390: PTS system mannose/fructose/sorbose family transporter subunit IID [K02747]
- ascF (KGP17_02430): beta-glucoside (arbutin/salicin/cellobiose) PTS system EIICB component [K02753; EC 2.7.1.-]
- gatB (KGP17_25905): galactitol PTS system EIIB component [K02774; EC 2.7.1.200]
- crr (KGP17_19140): sugar PTS system EIIA component [K02777; EC 2.7.1.-]
- ptsG (KGP17_10740): glucose PTS system EIICB or EIICBA component [K02779; EC 2.7.1.199]
- srlB (KGP17_19730): glucitol/sorbitol PTS system EIIA component [K02781; EC 2.7.1.198]
- KGP17_19725: PTS glucitol/sorbitol transporter subunit IIB [K02782; EC 2.7.1.198]
- ptsH (KGP17_19130): phosphocarrier protein HPr [K02784]
- malX (KGP17_12400): maltose/glucose PTS system EIICB component [K02791; EC 2.7.1.199, 2.7.1.208]
- manX (KGP17_15570): mannose PTS system EIIAB component [K02794; EC 2.7.1.191]
- KGP17_15580: PTS mannose transporter subunit IID [K02796]
- nagE (KGP17_07305): N-acetylglucosamine PTS system EIICBA or EIICB component [K02804; EC 2.7.1.193]
- ptsN (KGP17_24210): nitrogen PTS system EIIA component [K02806; EC 2.7.1.-]
- treB (KGP17_02560): trehalose PTS system EIIBC or EIIBCA component [K02819; EC 2.7.1.201]
- ptsI (KGP17_19135): phosphoenolpyruvate-protein phosphotransferase (PTS system enzyme I) [K08483; EC 2.7.3.9]
- npr (KGP17_24220): phosphocarrier protein NPr [K08485]
- murP (KGP17_06845): N-acetylmuramic acid PTS system EIICB component [K11192; EC 2.7.1.192]
